Pathway: Phenylalanine, tyrosine and tryptophan biosynthesis - Alteromonas mediterranea UM7
KEGG pathway amai00400
Organism: Alteromonas mediterranea UM7 (Prokaryotes > Bacteria > other Gammaproteobacteria > Alteromonas)
Projected from a reference pathway through KEGG orthologs, so not all of it need apply to this organism.
Class: Metabolism > Amino acid metabolism

Shikimate pathway, phosphoenolpyruvate + erythrose-4P => chorismate (module M00022, complete in this genome):
1. Phosphoenolpyruvate + D-Erythrose 4-phosphate => 2-Dehydro-3-deoxy-D-arabino-heptonate 7-phosphate. Phosphoenolpyruvate + D-Erythrose 4-phosphate + H2O <=> 2-Dehydro-3-deoxy-D-arabino-heptonate 7-phosphate + Orthophosphate (R01826, EC 2.5.1.54). Catalysed by 3-deoxy-7-phosphoheptulonate synthase: I635_06790, I635_07195.
2. 2-Dehydro-3-deoxy-D-arabino-heptonate 7-phosphate => 3-Dehydroquinate. 2-Dehydro-3-deoxy-D-arabino-heptonate 7-phosphate <=> 3-Dehydroquinate + Orthophosphate (R03083, EC 4.2.3.4). Catalysed by 3-dehydroquinate synthase: aroB (I635_02300).
3. 3-Dehydroquinate <=> 3-Dehydroshikimate. 3-Dehydroquinate <=> 3-Dehydroshikimate + H2O (R03084, EC 4.2.1.10). Catalysed by 3-dehydroquinate dehydratase II: I635_19355.
4. 3-Dehydroshikimate <=> Shikimate. Shikimate + NADP+ <=> 3-Dehydroshikimate + NADPH + H+ (R02413, EC 1.1.1.25). Catalysed by shikimate dehydrogenase: aroE (I635_00145).
5. Shikimate => Shikimate 3-phosphate. ATP + Shikimate <=> ADP + Shikimate 3-phosphate (R02412, EC 2.7.1.71). Catalysed by shikimate kinase: aroK (I635_02305).
6. Shikimate 3-phosphate <=> 5-O-(1-Carboxyvinyl)-3-phosphoshikimate. Phosphoenolpyruvate + Shikimate 3-phosphate <=> Orthophosphate + 5-O-(1-Carboxyvinyl)-3-phosphoshikimate (R03460, EC 2.5.1.19). Catalysed by 3-phosphoshikimate 1-carboxyvinyltransferase: I635_11125.
7. 5-O-(1-Carboxyvinyl)-3-phosphoshikimate => Chorismate. 5-O-(1-Carboxyvinyl)-3-phosphoshikimate <=> Chorismate + Orthophosphate (R01714, EC 4.2.3.5). Catalysed by chorismate synthase: I635_06375.

Tryptophan biosynthesis, chorismate => tryptophan (module M00023, complete in this genome):
1. Chorismate => Anthranilate. Chorismate + Ammonia <=> Anthranilate + Pyruvate + H2O (R00985, EC 4.1.3.27). Catalysed by anthranilate synthase component I: I635_07345; anthranilate synthase component II: I635_07340. Alternatively: Chorismate + L-Glutamine <=> Anthranilate + Pyruvate + L-Glutamate (R00986, EC 4.1.3.27). Catalysed by anthranilate synthase component I: I635_07345; anthranilate synthase component II: I635_07340.
2. Anthranilate <=> N-(5-Phospho-D-ribosyl)anthranilate. N-(5-Phospho-D-ribosyl)anthranilate + Diphosphate <=> Anthranilate + 5-Phospho-alpha-D-ribose 1-diphosphate (R01073, EC 2.4.2.18). Catalysed by anthranilate phosphoribosyltransferase: I635_07335.
3. N-(5-Phospho-D-ribosyl)anthranilate <=> 1-(2-Carboxyphenylamino)-1-deoxy-D-ribulose 5-phosphate (R03509, EC 5.3.1.24). Catalysed by indole-3-glycerol phosphate synthase / phosphoribosylanthranilate isomerase: I635_07330.
4. 1-(2-Carboxyphenylamino)-1-deoxy-D-ribulose 5-phosphate <=> Indoleglycerol phosphate. 1-(2-Carboxyphenylamino)-1-deoxy-D-ribulose 5-phosphate <=> Indoleglycerol phosphate + CO2 + H2O (R03508, EC 4.1.1.48). Catalysed by indole-3-glycerol phosphate synthase / phosphoribosylanthranilate isomerase: I635_07330.
5. Indoleglycerol phosphate <=> L-Tryptophan. L-Serine + Indoleglycerol phosphate <=> L-Tryptophan + D-Glyceraldehyde 3-phosphate + H2O (R02722, EC 4.2.1.20). Catalysed by tryptophan synthase alpha chain: I635_07320; tryptophan synthase beta chain: I635_07325.

Phenylalanine biosynthesis, chorismate => phenylpyruvate => phenylalanine (module M00024, partly present):
1. Chorismate <=> Prephenate (R01715, EC 5.4.99.5). Catalysed by chorismate mutase / prephenate dehydratase: I635_06800; chorismate mutase / prephenate dehydrogenase: tyrA (I635_06795).
2. Prephenate => Phenylpyruvate. Prephenate <=> Phenylpyruvate + H2O + CO2 (R01373, EC 4.2.1.51). Catalysed by chorismate mutase / prephenate dehydratase: I635_06800.
3. Phenylpyruvate <=> L-Phenylalanine. L-Phenylalanine + 2-Oxoglutarate <=> Phenylpyruvate + L-Glutamate (R00694, EC 2.6.1.1, 2.6.1.9). Catalysed by aspartate aminotransferase: I635_11460; histidinol-phosphate aminotransferase: I635_11850, I635_16845, I635_13045.

Tyrosine biosynthesis, chorismate => HPP => tyrosine (module M00025, partly present):
1. Chorismate <=> Prephenate. Reaction R01715 (I635_06800, tyrA), as in step 1 of module M00024.
2. Prephenate <=> 3-(4-Hydroxyphenyl)pyruvate. Prephenate + NAD+ <=> 3-(4-Hydroxyphenyl)pyruvate + CO2 + NADH + H+ (R01728, EC 1.3.1.12). Catalysed by chorismate mutase / prephenate dehydrogenase: tyrA.
3. 3-(4-Hydroxyphenyl)pyruvate <=> L-Tyrosine. L-Tyrosine + 2-Oxoglutarate <=> 3-(4-Hydroxyphenyl)pyruvate + L-Glutamate (R00734, EC 2.6.1.1, 2.6.1.9). Catalysed by aspartate aminotransferase: I635_11460; histidinol-phosphate aminotransferase: I635_11850, I635_16845, I635_13045.

Further reactions:
- L-Arogenate => L-Phenylalanine. L-Arogenate <=> L-Phenylalanine + H2O + CO2 (R00691, EC 4.2.1.51). Catalysed by chorismate mutase / prephenate dehydratase: I635_06800.
- Indoleglycerol phosphate <=> Indole. Indoleglycerol phosphate <=> Indole + D-Glyceraldehyde 3-phosphate (R02340, EC 4.2.1.20). Catalysed by tryptophan synthase alpha chain: I635_07320; tryptophan synthase beta chain: I635_07325.
- Indole => L-Tryptophan. L-Serine + Indole <=> L-Tryptophan + H2O (R00674, EC 4.2.1.20). Catalysed by tryptophan synthase alpha chain: I635_07320; tryptophan synthase beta chain: I635_07325.
- L-Phenylalanine => L-Tyrosine. Tetrahydrobiopterin + L-Phenylalanine + Oxygen <=> Dihydrobiopterin + L-Tyrosine + H2O (R01795, EC 1.14.16.1). Catalysed by phenylalanine-4-hydroxylase: phhA (I635_05525).

Modules complete in this genome:
- Shikimate pathway, phosphoenolpyruvate + erythrose-4P => chorismate (M00022)
- Tryptophan biosynthesis, chorismate => tryptophan (M00023)
